A KEGG organism pathway
Organism: Nitrosomonas eutropha (Prokaryotes > Bacteria > Betaproteobacteria > Nitrosomonas)
Projected from a reference pathway through KEGG orthologs, so not all of it need apply to this organism.

[Reaction sequence 1]
1) Acetyl-[acyl-carrier protein] + Malonyl-[acyl-carrier protein] => Acetoacetyl-[acp]. Acetyl-[acyl-carrier protein] + Malonyl-[acyl-carrier protein] <=> Acetoacetyl-[acp] + CO2 + Acyl-carrier protein (R04355, EC 2.3.1.179). Catalysed by 3-oxoacyl-[acyl-carrier-protein] synthase II: Neut_0466.
2) Acetoacetyl-[acp] => (3R)-3-Hydroxybutanoyl-[acyl-carrier protein]. (3R)-3-Hydroxybutanoyl-[acyl-carrier protein] + NADP+ <=> Acetoacetyl-[acp] + NADPH + H+ (R04533, EC 1.1.1.100). Catalysed by 3-oxoacyl-[acyl-carrier protein] reductase: Neut_0468.
3) (3R)-3-Hydroxybutanoyl-[acyl-carrier protein] => But-2-enoyl-[acyl-carrier protein]. (3R)-3-Hydroxybutanoyl-[acyl-carrier protein] <=> But-2-enoyl-[acyl-carrier protein] + H2O (R04428, EC 4.2.1.59). Catalysed by 3-hydroxyacyl-[acyl-carrier-protein] dehydratase: Neut_2025.
4) But-2-enoyl-[acyl-carrier protein] => Butyryl-[acp]. Butyryl-[acp] + NAD+ <=> But-2-enoyl-[acyl-carrier protein] + NADH + H+ (R04429, EC 1.3.1.9). Catalysed by enoyl-[acyl-carrier protein] reductase I: Neut_0663. Alternatively: Butyryl-[acp] + NADP+ <=> But-2-enoyl-[acyl-carrier protein] + NADPH + H+ (R04430, EC 1.3.1.10). Catalysed by enoyl-[acyl-carrier protein] reductase I: Neut_0663.
5) Butyryl-[acp] + Malonyl-[acyl-carrier protein] => 3-Oxohexanoyl-[acp]. Butyryl-[acp] + Malonyl-[acyl-carrier protein] <=> 3-Oxohexanoyl-[acp] + CO2 + Acyl-carrier protein (R04952, EC 2.3.1.179). Catalysed by 3-oxoacyl-[acyl-carrier-protein] synthase II: Neut_0466.
6) 3-Oxohexanoyl-[acp] => (3R)-3-Hydroxyhexanoyl-[acyl-carrier protein]. (3R)-3-Hydroxyhexanoyl-[acyl-carrier protein] + NADP+ <=> 3-Oxohexanoyl-[acp] + NADPH + H+ (R04953, EC 1.1.1.100). Catalysed by 3-oxoacyl-[acyl-carrier protein] reductase: Neut_0468.
7) (3R)-3-Hydroxyhexanoyl-[acyl-carrier protein] => trans-Hex-2-enoyl-[acp]. (3R)-3-Hydroxyhexanoyl-[acyl-carrier protein] <=> trans-Hex-2-enoyl-[acp] + H2O (R04954, EC 4.2.1.59). Catalysed by 3-hydroxyacyl-[acyl-carrier-protein] dehydratase: Neut_2025.
8) trans-Hex-2-enoyl-[acp] => Hexanoyl-[acp]. Hexanoyl-[acp] + NAD+ <=> trans-Hex-2-enoyl-[acp] + NADH + H+ (R04955, EC 1.3.1.9). Catalysed by enoyl-[acyl-carrier protein] reductase I: Neut_0663. Alternatively: Hexanoyl-[acp] + NADP+ <=> trans-Hex-2-enoyl-[acp] + NADPH + H+ (R04956, EC 1.3.1.10). Catalysed by enoyl-[acyl-carrier protein] reductase I: Neut_0663.
9) Hexanoyl-[acp] + Malonyl-[acyl-carrier protein] => 3-Oxooctanoyl-[acp]. Hexanoyl-[acp] + Malonyl-[acyl-carrier protein] <=> 3-Oxooctanoyl-[acp] + CO2 + Acyl-carrier protein (R04957, EC 2.3.1.179). Catalysed by 3-oxoacyl-[acyl-carrier-protein] synthase II: Neut_0466.
10) 3-Oxooctanoyl-[acp] => (3R)-3-Hydroxyoctanoyl-[acyl-carrier protein]. (3R)-3-Hydroxyoctanoyl-[acyl-carrier protein] + NADP+ <=> 3-Oxooctanoyl-[acp] + NADPH + H+ (R04536, EC 1.1.1.100). Catalysed by 3-oxoacyl-[acyl-carrier protein] reductase: Neut_0468.
11) (3R)-3-Hydroxyoctanoyl-[acyl-carrier protein] => trans-Oct-2-enoyl-[acp]. (3R)-3-Hydroxyoctanoyl-[acyl-carrier protein] <=> trans-Oct-2-enoyl-[acp] + H2O (R04537, EC 4.2.1.59). Catalysed by 3-hydroxyacyl-[acyl-carrier-protein] dehydratase: Neut_2025.
12) trans-Oct-2-enoyl-[acp] => Octanoyl-[acp]. Octanoyl-[acp] + NAD+ <=> trans-Oct-2-enoyl-[acp] + NADH + H+ (R04958, EC 1.3.1.9). Catalysed by enoyl-[acyl-carrier protein] reductase I: Neut_0663. Alternatively: Octanoyl-[acp] + NADP+ <=> trans-Oct-2-enoyl-[acp] + NADPH + H+ (R04959, EC 1.3.1.10). Catalysed by enoyl-[acyl-carrier protein] reductase I: Neut_0663.
13) Octanoyl-[acp] + Malonyl-[acyl-carrier protein] => 3-Oxodecanoyl-[acp]. Octanoyl-[acp] + Malonyl-[acyl-carrier protein] <=> 3-Oxodecanoyl-[acp] + CO2 + Acyl-carrier protein (R04960, EC 2.3.1.179). Catalysed by 3-oxoacyl-[acyl-carrier-protein] synthase II: Neut_0466.
14) 3-Oxodecanoyl-[acp] => (3R)-3-Hydroxydecanoyl-[acyl-carrier protein]. (3R)-3-Hydroxydecanoyl-[acyl-carrier protein] + NADP+ <=> 3-Oxodecanoyl-[acp] + NADPH (R04534, EC 1.1.1.100). Catalysed by 3-oxoacyl-[acyl-carrier protein] reductase: Neut_0468.
15) (3R)-3-Hydroxydecanoyl-[acyl-carrier protein] => trans-Dec-2-enoyl-[acp]. (3R)-3-Hydroxydecanoyl-[acyl-carrier protein] <=> trans-Dec-2-enoyl-[acp] + H2O (R04535, EC 4.2.1.59). Catalysed by 3-hydroxyacyl-[acyl-carrier-protein] dehydratase: Neut_2025.
16) trans-Dec-2-enoyl-[acp] => Decanoyl-[acp]. Decanoyl-[acp] + NAD+ <=> trans-Dec-2-enoyl-[acp] + NADH + H+ (R04961, EC 1.3.1.9). Catalysed by enoyl-[acyl-carrier protein] reductase I: Neut_0663. Alternatively: Decanoyl-[acp] + NADP+ <=> trans-Dec-2-enoyl-[acp] + NADPH + H+ (R04962, EC 1.3.1.10). Catalysed by enoyl-[acyl-carrier protein] reductase I: Neut_0663.
17) Decanoyl-[acp] + Malonyl-[acyl-carrier protein] => 3-Oxododecanoyl-[acp]. Decanoyl-[acp] + Malonyl-[acyl-carrier protein] <=> 3-Oxododecanoyl-[acp] + CO2 + Acyl-carrier protein (R04963, EC 2.3.1.179). Catalysed by 3-oxoacyl-[acyl-carrier-protein] synthase II: Neut_0466.
18) 3-Oxododecanoyl-[acp] => (3R)-3-Hydroxydodecanoyl-[acyl-carrier protein]. (3R)-3-Hydroxydodecanoyl-[acyl-carrier protein] + NADP+ <=> 3-Oxododecanoyl-[acp] + NADPH + H+ (R04964, EC 1.1.1.100). Catalysed by 3-oxoacyl-[acyl-carrier protein] reductase: Neut_0468.
19) (3R)-3-Hydroxydodecanoyl-[acyl-carrier protein] => trans-Dodec-2-enoyl-[acp]. (3R)-3-Hydroxydodecanoyl-[acyl-carrier protein] <=> trans-Dodec-2-enoyl-[acp] + H2O (R04965, EC 4.2.1.59). Catalysed by 3-hydroxyacyl-[acyl-carrier-protein] dehydratase: Neut_2025.
20) trans-Dodec-2-enoyl-[acp] => Dodecanoyl-[acyl-carrier protein]. Dodecanoyl-[acyl-carrier protein] + NAD+ <=> trans-Dodec-2-enoyl-[acp] + NADH + H+ (R04724, EC 1.3.1.9). Catalysed by enoyl-[acyl-carrier protein] reductase I: Neut_0663. Alternatively: Dodecanoyl-[acyl-carrier protein] + NADP+ <=> trans-Dodec-2-enoyl-[acp] + NADPH + H+ (R04725, EC 1.3.1.10). Catalysed by enoyl-[acyl-carrier protein] reductase I: Neut_0663.
21) Dodecanoyl-[acyl-carrier protein] + Malonyl-[acyl-carrier protein] => 3-Oxotetradecanoyl-[acp]. Dodecanoyl-[acyl-carrier protein] + Malonyl-[acyl-carrier protein] <=> 3-Oxotetradecanoyl-[acp] + CO2 + Acyl-carrier protein (R04726, EC 2.3.1.179). Catalysed by 3-oxoacyl-[acyl-carrier-protein] synthase II: Neut_0466.
22) 3-Oxotetradecanoyl-[acp] => (3R)-3-Hydroxytetradecanoyl-[acyl-carrier protein]. (3R)-3-Hydroxytetradecanoyl-[acyl-carrier protein] + NADP+ <=> 3-Oxotetradecanoyl-[acp] + NADPH + H+ (R04566, EC 1.1.1.100). Catalysed by 3-oxoacyl-[acyl-carrier protein] reductase: Neut_0468.
23) (3R)-3-Hydroxytetradecanoyl-[acyl-carrier protein] => trans-Tetradec-2-enoyl-[acp]. (3R)-3-Hydroxytetradecanoyl-[acyl-carrier protein] <=> trans-Tetradec-2-enoyl-[acp] + H2O (R04568, EC 4.2.1.59). Catalysed by 3-hydroxyacyl-[acyl-carrier-protein] dehydratase: Neut_2025.
24) trans-Tetradec-2-enoyl-[acp] => Tetradecanoyl-[acp]. Tetradecanoyl-[acp] + NAD+ <=> trans-Tetradec-2-enoyl-[acp] + NADH + H+ (R04966, EC 1.3.1.9). Catalysed by enoyl-[acyl-carrier protein] reductase I: Neut_0663. Alternatively: Tetradecanoyl-[acp] + NADP+ <=> trans-Tetradec-2-enoyl-[acp] + NADPH + H+ (R04967, EC 1.3.1.10). Catalysed by enoyl-[acyl-carrier protein] reductase I: Neut_0663.
25) Tetradecanoyl-[acp] + Malonyl-[acyl-carrier protein] => 3-Oxohexadecanoyl-[acp]. Tetradecanoyl-[acp] + Malonyl-[acyl-carrier protein] <=> 3-Oxohexadecanoyl-[acp] + CO2 + Acyl-carrier protein (R04968, EC 2.3.1.179). Catalysed by 3-oxoacyl-[acyl-carrier-protein] synthase II: Neut_0466.
26) 3-Oxohexadecanoyl-[acp] => (3R)-3-Hydroxypalmitoyl-[acyl-carrier protein]. (3R)-3-Hydroxypalmitoyl-[acyl-carrier protein] + NADP+ <=> 3-Oxohexadecanoyl-[acp] + NADPH + H+ (R04543, EC 1.1.1.100). Catalysed by 3-oxoacyl-[acyl-carrier protein] reductase: Neut_0468.
27) (3R)-3-Hydroxypalmitoyl-[acyl-carrier protein] => trans-Hexadec-2-enoyl-[acp]. (3R)-3-Hydroxypalmitoyl-[acyl-carrier protein] <=> trans-Hexadec-2-enoyl-[acp] + H2O (R04544, EC 4.2.1.59). Catalysed by 3-hydroxyacyl-[acyl-carrier-protein] dehydratase: Neut_2025.
28) trans-Hexadec-2-enoyl-[acp] => Hexadecanoyl-[acp]. Hexadecanoyl-[acp] + NAD+ <=> trans-Hexadec-2-enoyl-[acp] + NADH + H+ (R04969, EC 1.3.1.9). Catalysed by enoyl-[acyl-carrier protein] reductase I: Neut_0663. Alternatively: Hexadecanoyl-[acp] + NADP+ <=> trans-Hexadec-2-enoyl-[acp] + NADPH + H+ (R04970, EC 1.3.1.10). Catalysed by enoyl-[acyl-carrier protein] reductase I: Neut_0663.

[Reaction sequence 2 (genes listed for only part of it)]
1) Acetyl-CoA => Malonyl-CoA. ATP + Acetyl-CoA + HCO3- <=> ADP + Orthophosphate + Malonyl-CoA (R00742, EC 6.4.1.2). Catalysed by acetyl-CoA carboxylase, biotin carboxylase subunit: Neut_1899; acetyl-CoA carboxylase carboxyl transferase subunit alpha: Neut_2398; acetyl-CoA carboxylase carboxyl transferase subunit beta: Neut_1154; acetyl-CoA carboxylase biotin carboxyl carrier protein: Neut_1900.
2) Malonyl-CoA => Malonyl-[acyl-carrier protein]. Malonyl-CoA + Acyl-carrier protein <=> CoA + Malonyl-[acyl-carrier protein] (R01626, EC 2.3.1.39). Catalysed by [acyl-carrier-protein] S-malonyltransferase: Neut_0469.
3) From the substrate of step 1: Acetyl-CoA => Acetyl-[acyl-carrier protein]. Reaction R01624. No gene is listed for this step.
4) Acetyl-[acyl-carrier protein] + Malonyl-[acyl-carrier protein] => Acetoacetyl-[acp]. Reaction R04355 (Neut_0466), as in step 1 of reaction sequence 1.
* Alternative to steps 3-4: Acetyl-CoA + Malonyl-[acyl-carrier protein] => Acetoacetyl-[acp]. Acetyl-CoA + Malonyl-[acyl-carrier protein] <=> Acetoacetyl-[acp] + CoA + CO2 (R10707, EC 2.3.1.180). Catalysed by 3-oxoacyl-[acyl-carrier-protein] synthase III: Neut_0470.

[Reaction sequence 3 (genes listed for only part of it)]
1) Palmitoyl-CoA => trans-Hexadec-2-enoyl-CoA. Palmitoyl-CoA + FAD <=> trans-Hexadec-2-enoyl-CoA + FADH2 (R01279, EC 1.3.99.-). Catalysed by acyl-CoA dehydrogenase: Neut_0703.
2) trans-Hexadec-2-enoyl-CoA <=> (S)-3-Hydroxyhexadecanoyl-CoA. Reaction R04738. No gene is listed for this step.
3) (S)-3-Hydroxyhexadecanoyl-CoA <=> 3-Oxopalmitoyl-CoA. (S)-3-Hydroxyhexadecanoyl-CoA + NAD+ <=> 3-Oxopalmitoyl-CoA + NADH + H+ (R04737, EC 1.1.1.35). Catalysed by 3-hydroxyacyl-CoA dehydrogenase: Neut_0724.
4) 3-Oxopalmitoyl-CoA <=> Tetradecanoyl-CoA + Acetyl-CoA. Tetradecanoyl-CoA + Acetyl-CoA <=> CoA + 3-Oxopalmitoyl-CoA (R03991, EC 2.3.1.16). Catalysed by acetyl-CoA acyltransferase: Neut_0725.
5) Tetradecanoyl-CoA => trans-Tetradec-2-enoyl-CoA. Tetradecanoyl-CoA + FAD <=> trans-Tetradec-2-enoyl-CoA + FADH2 (R03990, EC 1.3.99.-). Catalysed by acyl-CoA dehydrogenase: Neut_0703.
6) trans-Tetradec-2-enoyl-CoA <=> (S)-3-Hydroxytetradecanoyl-CoA. Reaction R04740. No gene is listed for this step.
7) (S)-3-Hydroxytetradecanoyl-CoA <=> 3-Oxotetradecanoyl-CoA. (S)-3-Hydroxytetradecanoyl-CoA + NAD+ <=> 3-Oxotetradecanoyl-CoA + NADH (R04739, EC 1.1.1.35). Catalysed by 3-hydroxyacyl-CoA dehydrogenase: Neut_0724.
8) 3-Oxotetradecanoyl-CoA <=> Lauroyl-CoA + Acetyl-CoA. Lauroyl-CoA + Acetyl-CoA <=> CoA + 3-Oxotetradecanoyl-CoA (R03858, EC 2.3.1.16). Catalysed by acetyl-CoA acyltransferase: Neut_0725.
9) Lauroyl-CoA => 2-trans-Dodecenoyl-CoA. Lauroyl-CoA + FAD <=> 2-trans-Dodecenoyl-CoA + FADH2 (R03857, EC 1.3.99.-). Catalysed by acyl-CoA dehydrogenase: Neut_0703.
10) 2-trans-Dodecenoyl-CoA <=> (S)-3-Hydroxydodecanoyl-CoA. Reaction R04170. No gene is listed for this step.
11) (S)-3-Hydroxydodecanoyl-CoA <=> 3-Oxododecanoyl-CoA. (S)-3-Hydroxydodecanoyl-CoA + NAD+ <=> 3-Oxododecanoyl-CoA + NADH + H+ (R04741, EC 1.1.1.35). Catalysed by 3-hydroxyacyl-CoA dehydrogenase: Neut_0724.
12) 3-Oxododecanoyl-CoA <=> Decanoyl-CoA + Acetyl-CoA. Decanoyl-CoA + Acetyl-CoA <=> CoA + 3-Oxododecanoyl-CoA (R04742, EC 2.3.1.16). Catalysed by acetyl-CoA acyltransferase: Neut_0725.
13) Decanoyl-CoA => trans-Dec-2-enoyl-CoA. Decanoyl-CoA + FAD <=> trans-Dec-2-enoyl-CoA + FADH2 (R04754, EC 1.3.99.-). Catalysed by acyl-CoA dehydrogenase: Neut_0703.
14) trans-Dec-2-enoyl-CoA <=> (S)-Hydroxydecanoyl-CoA. Reaction R04744. No gene is listed for this step.
15) (S)-Hydroxydecanoyl-CoA <=> 3-Oxodecanoyl-CoA. (S)-Hydroxydecanoyl-CoA + NAD+ <=> 3-Oxodecanoyl-CoA + NADH + H+ (R04743, EC 1.1.1.35). Catalysed by 3-hydroxyacyl-CoA dehydrogenase: Neut_0724.
16) 3-Oxodecanoyl-CoA <=> Octanoyl-CoA + Acetyl-CoA. Octanoyl-CoA + Acetyl-CoA <=> CoA + 3-Oxodecanoyl-CoA (R03778, EC 2.3.1.16). Catalysed by acetyl-CoA acyltransferase: Neut_0725.
17) Octanoyl-CoA => trans-Oct-2-enoyl-CoA. Octanoyl-CoA + FAD <=> trans-Oct-2-enoyl-CoA + FADH2 (R03777, EC 1.3.99.-). Catalysed by acyl-CoA dehydrogenase: Neut_0703.
18) trans-Oct-2-enoyl-CoA <=> (S)-3-Hydroxyoctanoyl-CoA. Reaction R04746. No gene is listed for this step.
19) (S)-3-Hydroxyoctanoyl-CoA <=> 3-Oxooctanoyl-CoA. (S)-3-Hydroxyoctanoyl-CoA + NAD+ <=> 3-Oxooctanoyl-CoA + NADH + H+ (R04745, EC 1.1.1.35). Catalysed by 3-hydroxyacyl-CoA dehydrogenase: Neut_0724.
20) 3-Oxooctanoyl-CoA <=> Hexanoyl-CoA + Acetyl-CoA. Hexanoyl-CoA + Acetyl-CoA <=> CoA + 3-Oxooctanoyl-CoA (R04747, EC 2.3.1.16). Catalysed by acetyl-CoA acyltransferase: Neut_0725.
21) Hexanoyl-CoA => trans-Hex-2-enoyl-CoA. Hexanoyl-CoA + FAD <=> trans-Hex-2-enoyl-CoA + FADH2 (R04751, EC 1.3.99.-). Catalysed by acyl-CoA dehydrogenase: Neut_0703.
22) trans-Hex-2-enoyl-CoA <=> (S)-Hydroxyhexanoyl-CoA. Reaction R04749. No gene is listed for this step.
23) (S)-Hydroxyhexanoyl-CoA <=> 3-Oxohexanoyl-CoA. (S)-Hydroxyhexanoyl-CoA + NAD+ <=> 3-Oxohexanoyl-CoA + NADH + H+ (R04748, EC 1.1.1.35). Catalysed by 3-hydroxyacyl-CoA dehydrogenase: Neut_0724.
24) 3-Oxohexanoyl-CoA <=> Butanoyl-CoA + Acetyl-CoA. Acetyl-CoA + Butanoyl-CoA <=> CoA + 3-Oxohexanoyl-CoA (R01177, EC 2.3.1.16, 2.3.1.9). Catalysed by acetyl-CoA C-acetyltransferase: Neut_0610; acetyl-CoA acyltransferase: Neut_0725.
25) Butanoyl-CoA <=> Crotonoyl-CoA. Butanoyl-CoA + FAD <=> FADH2 + Crotonoyl-CoA (R01175, EC 1.3.99.-). Catalysed by acyl-CoA dehydrogenase: Neut_0703.
26) Crotonoyl-CoA <=> (S)-3-Hydroxybutanoyl-CoA. Reaction R03026. No gene is listed for this step.
27) (S)-3-Hydroxybutanoyl-CoA <=> Acetoacetyl-CoA. (S)-3-Hydroxybutanoyl-CoA + NAD+ <=> Acetoacetyl-CoA + NADH + H+ (R01975, EC 1.1.1.35). Catalysed by 3-hydroxyacyl-CoA dehydrogenase: Neut_0724.
28) Acetoacetyl-CoA <=> Acetyl-CoA. 2 Acetyl-CoA <=> CoA + Acetoacetyl-CoA (R00238, EC 2.3.1.16, 2.3.1.9). Catalysed by acetyl-CoA C-acetyltransferase: Neut_0610; acetyl-CoA acyltransferase: Neut_0725.

[Further reactions]
* Hexadecanoic acid => Palmitoyl-CoA. ATP + Hexadecanoic acid + CoA <=> AMP + Palmitoyl-CoA + Diphosphate (R01280, EC 6.2.1.3). Catalysed by long-chain-fatty-acid---CoA ligase: Neut_0702.
* Hexadecanoyl-[acp] => 3-Oxostearoyl-[acp]. Hexadecanoyl-[acp] + Malonyl-[acyl-carrier protein] <=> 3-Oxostearoyl-[acp] + Acyl-carrier protein + CO2 (R07762, EC 2.3.1.179). Catalysed by 3-oxoacyl-[acyl-carrier-protein] synthase II: Neut_0466.
* 3-Oxostearoyl-[acp] => (3R)-3-Hydroxyoctadecanoyl-[acyl-carrier protein]. 3-Oxostearoyl-[acp] + NADPH + H+ <=> (3R)-3-Hydroxyoctadecanoyl-[acyl-carrier protein] + NADP+ (R07763, EC 1.1.1.100). Catalysed by 3-oxoacyl-[acyl-carrier protein] reductase: Neut_0468.
* (3R)-3-Hydroxyoctadecanoyl-[acyl-carrier protein] => (2E)-Octadecenoyl-[acp]. (3R)-3-Hydroxyoctadecanoyl-[acyl-carrier protein] <=> (2E)-Octadecenoyl-[acp] + H2O (R07764, EC 2.3.1.-, 4.2.1.-). Catalysed by 3-hydroxyacyl-[acyl-carrier-protein] dehydratase: Neut_2025.
* (2E)-Octadecenoyl-[acp] => Octadecanoyl-[acyl-carrier protein]. (2E)-Octadecenoyl-[acp] + NADH + H+ <=> Octadecanoyl-[acyl-carrier protein] + NAD+ (R07765, EC 1.3.1.9). Catalysed by enoyl-[acyl-carrier protein] reductase I: Neut_0663.
* Links Stearoyl-CoA and Oleoyl-CoA. Stearoyl-CoA + 2 Ferrocytochrome b5 + Oxygen + 2 H+ <=> Oleoyl-CoA + 2 Ferricytochrome b5 + 2 H2O (R02222, EC 1.14.19.1). Catalysed by stearoyl-CoA desaturase (Delta-9 desaturase): Neut_0779.

Name of this pathway: Fatty acid metabolism - Nitrosomonas eutropha
KEGG pathway net01212
Class: Pathway map

[Modules complete in this genome]
* beta-Oxidation, acyl-CoA synthesis (M00086)
* Fatty acid biosynthesis, initiation (M00082)
* Fatty acid biosynthesis, elongation (M00083)
